One subsystem of Path2Models BMID000000141548, a genome-scale metabolic model of Mycobacterium smegmatis (strain ATCC 700084 / mc(2)155): 18 reactions and 37 genes.
The model assigns no subsystems; reactions are grouped by the KEGG pathway of their KEGG reaction, so a group may be only a fragment of its pathway. Arrows are two-way because the pipeline did not curate directions.

- H2O + 2-Naphthoyl-CoA <=> 2 H(+) + CoA + 2-naphthoate in the intracellular. R07881 (EC 2.8.3.-), encoded by MSMEG_6002 or MSMEG_6310.
- H2O + 2-naphthaldehyde + NAD(+) <=> H(+) + H(+) + NADH(2-) + 2-naphthoate in the intracellular. R06928 (EC 1.2.1.-), encoded by MSMEG_2238 or MSMEG_2552 or MSMEG_3387 or MSMEG_4799.
- 2 H(+) + NADH(2-) + salicylate + dioxygen <=> CO(2) + catechol + H2O + NAD(+) in the intracellular. salicylate,NADH:oxygen oxidoreductase (1-hydroxylating, decarboxylating) (EC 1.14.13.1), encoded by MSMEG_4641.
- H(+) + H(+) + NADH(2-) + dioxygen + 3-methylsalicylate <=> 3-methylcatechol + CO(2) + H2O + NAD(+) in the intracellular. salicylate,NADH:oxygen oxidoreductase (1-hydroxylating,decarboxylating) (EC 1.14.13.1), encoded by MSMEG_4641.
- H(+) + H(+) + NADH(2-) + dioxygen + 4-Hydroxymethylsalicylate <=> 4-Hydroxymethylcatechol + CO(2) + H2O + NAD(+) in the intracellular. salicylate,NADH:oxygen oxidoreductase (1-hydroxylating,decarboxylating) (EC 1.14.13.1), encoded by MSMEG_4641.
- 2 H(+) + NADH(2-) + dioxygen + 4-methylsalicylate <=> CO(2) + H2O + NAD(+) + 4-methylcatechol in the intracellular. salicylate,NADH:oxygen oxidoreductase (1-hydroxylating,decarboxylating) (EC 1.14.13.1), encoded by MSMEG_4641.
- H2O + 3-methylsalicylaldehyde + NAD(+) <=> H(+) + H(+) + NADH(2-) + 3-methylsalicylate in the intracellular. R06914 (EC 1.2.1.-), encoded by MSMEG_2238 or MSMEG_2552 or MSMEG_3387 or MSMEG_4799.
- H2O + (1-naphthyl)methanol + NAD(+) <=> H(+) + NADH(2-) + dioxygen + 1-methylnaphthalene in the intracellular. R06916 (EC 1.14.13.-), encoded by MSMEG_1162 or MSMEG_2842 or MSMEG_2843 or MSMEG_4085 or MSMEG_4086 or MSMEG_4091 or MSMEG_4096 or MSMEG_4371 or MSMEG_4451 or MSMEG_4590 or MSMEG_4638 or MSMEG_6641.
- H(+) + NADH(2-) + 1-naphthaldehyde <=> (1-naphthyl)methanol + NAD(+) in the intracellular. 1-hydroxymethylnaphthalene:NAD+ oxidoreductase (EC 1.1.1.1), encoded by MSMEG_0127 or MSMEG_0217 or MSMEG_0590 or MSMEG_0671 or MSMEG_1138 or MSMEG_1977 or MSMEG_2048 or MSMEG_3388 or MSMEG_3464 or MSMEG_3615 or MSMEG_3915 or MSMEG_4167 or MSMEG_5866 or MSMEG_6242 or MSMEG_6616 or MSMEG_6833 or MSMEG_6834.
- H2O + (2-naphthyl)methanol + NAD(+) <=> H(+) + NADH(2-) + dioxygen + 2-methylnaphthalene in the intracellular. R06926 (EC 1.14.13.-), encoded by MSMEG_1162 or MSMEG_2842 or MSMEG_2843 or MSMEG_4085 or MSMEG_4086 or MSMEG_4091 or MSMEG_4096 or MSMEG_4371 or MSMEG_4451 or MSMEG_4590 or MSMEG_4638 or MSMEG_6641.
- H(+) + NADH(2-) + 2-naphthaldehyde <=> (2-naphthyl)methanol + NAD(+) in the intracellular. (2-naphthyl)methanol:NAD+ oxidoreductase (EC 1.1.1.1, 1.1.1.90), encoded by MSMEG_0127 or MSMEG_0217 or MSMEG_0590 or MSMEG_0671 or MSMEG_1138 or MSMEG_1977 or MSMEG_2048 or MSMEG_3388 or MSMEG_3464 or MSMEG_3615 or MSMEG_3915 or MSMEG_4167 or MSMEG_5866 or MSMEG_6242 or MSMEG_6616 or MSMEG_6833 or MSMEG_6834.
- H2O + 4-hydroxymethylsalicylaldehyde + NAD(+) <=> H(+) + H(+) + NADH(2-) + 4-Hydroxymethylsalicylate in the intracellular. R06935 (EC 1.2.1.-), encoded by MSMEG_2238 or MSMEG_2552 or MSMEG_3387 or MSMEG_4799.
- H2O + 1-naphthaldehyde + NAD(+) <=> H(+) + H(+) + NADH(2-) + 1-naphthoate in the intracellular. R06918 (EC 1.2.1.-), encoded by MSMEG_2238 or MSMEG_2552 or MSMEG_3387 or MSMEG_4799.
- H2O + NAD(+) + 2,5-dihydroxybenzoate <=> H(+) + NADH(2-) + salicylate + dioxygen in the intracellular. R07709 (EC 1.14.13.-), encoded by MSMEG_1162 or MSMEG_2842 or MSMEG_2843 or MSMEG_4085 or MSMEG_4086 or MSMEG_4091 or MSMEG_4096 or MSMEG_4371 or MSMEG_4451 or MSMEG_4590 or MSMEG_4638 or MSMEG_6641.
- H2O + NADP(+) + 2,5-dihydroxybenzoate <=> H(+) + salicylate + dioxygen + NADPH in the intracellular. salicylate,NADPH:oxygen oxidoreductase (5-hydroxylating) (EC 1.14.13.-), encoded by MSMEG_1162 or MSMEG_2842 or MSMEG_2843 or MSMEG_4085 or MSMEG_4086 or MSMEG_4091 or MSMEG_4096 or MSMEG_4371 or MSMEG_4451 or MSMEG_4590 or MSMEG_4638 or MSMEG_6641.
- pyruvate + 3-methylsalicylaldehyde <=> H2O + 2-Hydroxy-3-methylbenzalpyruvate in the intracellular. R06913 (EC 4.2.1.-), encoded by MSMEG_0096.
- pyruvate + 4-hydroxymethylsalicylaldehyde <=> H2O + 2-Hydroxy-4-hydroxymethylbenzalpyruvate in the intracellular. R06934 (EC 4.2.1.-), encoded by MSMEG_0096.
- pyruvate + 3-Formylsalicylic acid <=> H2O + 2-Hydroxy-3-carboxybenzalpyruvate in the intracellular. R06923 (EC 4.2.1.-), encoded by MSMEG_0096.

Subsystem: Naphthalene degradation